Pathway: Biosynthesis of siderophore group nonribosomal peptides - Shigella flexneri 2457T (serotype 2a)
KEGG pathway sfx01053
Organism: Shigella flexneri 2457T (serotype 2a) (Prokaryotes > Bacteria > Enterobacteria > Shigella)
Projected from a reference pathway through KEGG orthologs, so not all of it need apply to this organism.
Class: Metabolism > Metabolism of terpenoids and polyketides

Reactions:
Chorismate <=> Isochorismate (R01717, EC 5.4.4.2). Catalysed by menaquinone-specific isochorismate synthase: menF (S2478).
Isochorismate => (2S,3S)-2,3-Dihydro-2,3-dihydroxybenzoate. Isochorismate + H2O <=> (2S,3S)-2,3-Dihydro-2,3-dihydroxybenzoate + Pyruvate (R03037, EC 3.3.2.1). Catalysed by bifunctional isochorismate lyase / aryl carrier protein: entB (S0515).
(2S,3S)-2,3-Dihydro-2,3-dihydroxybenzoate => 2,3-Dihydroxybenzoate. (2S,3S)-2,3-Dihydro-2,3-dihydroxybenzoate + NAD+ <=> 2,3-Dihydroxybenzoate + NADH + H+ (R01505, EC 1.3.1.28). Catalysed by 2,3-dihydro-2,3-dihydroxybenzoate dehydrogenase: entA (S0516).
2,3-Dihydroxybenzoate => Enterochelin. 6 ATP + 3 2,3-Dihydroxybenzoate + 3 L-Serine <=> Enterochelin + 6 AMP + 6 Diphosphate (R07644, EC 6.3.2.14). Catalysed by bifunctional isochorismate lyase / aryl carrier protein: entB; enterobactin synthetase component D / holo-[acyl-carrier protein] synthase: entD (S0501); 2,3-dihydroxybenzoate---[aryl-carrier protein] ligase: entE (S0514); L-serine---[L-seryl-carrier protein] ligase: entF (S0504).

Other genes on the map:
ybdB (S0517): hypothetical protein [K24147]
